filtered-Reactions.tbl (DriesClose/Validation-PaRMMoSaHN): stearate biosynthesis II (bacteria and plants)
Organism: an organism or community that the file does not name
14 reactions and 2 genes.

1. Butyryl-[acyl-carrier protein]:malonyl-CoA C-acyltransferase(decarboxylating, oxoacyl- and enoyl-reducing) (rxn05322_c0), EC 1.3.1.9
   H+ + NADH + But-2-enoyl-[acyl-carrier protein] => NAD + Butyryl-ACP  (cytosol)
   Genes: HFBJIN_10850 or HFBJIN_10905

2. Tetradecanoyl-[acyl-carrier protein]:malonyl-CoA C-acyltransferase(decarboxylating, oxoacyl- and enoyl-reducing) (rxn05323_c0), EC 1.3.1.9
   H+ + NADH + (2E)-Tetradecenoyl-[acp] => NAD + Myristoyl-ACP  (cytosol)
   Genes: HFBJIN_10850 or HFBJIN_10905

3. Dodecanoyl-[acyl-carrier protein]:malonyl-CoA C-acyltransferase(decarboxylating, oxoacyl- and enoyl-reducing) (rxn05324_c0), EC 1.3.1.9
   H+ + NADH + (2E)-Dodecenoyl-[acp] => NAD + Dodecanoyl-ACP  (cytosol)
   Genes: HFBJIN_10850 or HFBJIN_10905

4. Octanoyl-[acyl-carrier protein]:malonyl-CoA C-acyltransferase(decarboxylating, oxoacyl- and enoyl-reducing) (rxn05325_c0), EC 1.3.1.9
   H+ + NADH + (2E)-Octenoyl-[acp] => NAD + Octanoyl-ACP  (cytosol)
   Genes: HFBJIN_10850 or HFBJIN_10905

5. Hexanoyl-[acyl-carrier protein]:malonyl-CoA C-acyltransferase(decarboxylating, oxoacyl- and enoyl-reducing) (rxn05326_c0), EC 1.3.1.9
   H+ + NADH + (2E)-Hexenoyl-[acp] => NAD + Hexanoyl-ACP  (cytosol)
   Genes: HFBJIN_10850 or HFBJIN_10905

6. Decanoyl-[acyl-carrier protein]:malonyl-CoA C-acyltransferase(decarboxylating, oxoacyl- and enoyl-reducing) (rxn05327_c0), EC 1.3.1.9
   H+ + NADH + (2E)-Decenoyl-[acp] => NAD + Decanoyl-ACP  (cytosol)
   Genes: HFBJIN_10850 or HFBJIN_10905

7. Hexadecanoyl-[acyl-carrier protein]:malonyl-CoA C-acyltransferase(decarboxylating, oxoacyl- and enoyl-reducing) (rxn05328_c0), EC 1.3.1.9
   H+ + NADH + (2E)-Hexadecenoyl-[acp] => NAD + hexadecanoyl-acp  (cytosol)
   Genes: HFBJIN_10850 or HFBJIN_10905

8. acyl-[acyl-carrier-protein]:NAD+ oxidoreductase (rxn05994_c0), EC 1.3.1.9
   H+ + NADH + trans-2,3-Dehydroacyl-[acyl-carrier protein] => NAD + Acyl-[acyl-carrier protein]  (cytosol)
   Genes: HFBJIN_10850

9. rxn07579 (rxn07579_c0), EC 1.3.1.9
   H+ + NADH + (2E)-Octadecenoyl-[acp] => NAD + Stearoyl-[acyl-carrier protein]  (cytosol)
   Genes: HFBJIN_10850

10. enoyl-[acyl-carrier-protein] reductase (NADH) (n-C12:1) (rxn08386_c0), EC 1.3.1.9
   H+ + NADH + trans-3-cis-5-dodecenoyl-[acyl-carrier protein] <=> NAD + cis-dodec-5-enoyl-[acyl-carrier protein]  (cytosol)
   Genes: HFBJIN_10850

11. enoyl-[acyl-carrier-protein] reductase (NADH) (n-C14:1) (rxn08390_c0), EC 1.3.1.9
   H+ + NADH + trans-3-cis-7-myristoleoyl-[acyl-carrier protein] <=> NAD + Tetradecenoyl-ACP  (cytosol)
   Genes: HFBJIN_10850

12. trans hexadecenoyl-[acp] reductase (rxn08392_c0), EC 1.3.1.9
   H+ + NADH + (2E)-Hexadecenoyl-[acp] => NAD + Palmitoyl-ACP  (cytosol)
   Genes: HFBJIN_10850

13. enoyl-[acyl-carrier-protein] reductase (NADH) (n-C16:1) (rxn08394_c0), EC 1.3.1.9
   H+ + NADH + trans-3-cis-9-palmitoleoyl-[acyl-carrier protein] <=> NAD + Hexadecenoyl-ACP  (cytosol)
   Genes: HFBJIN_10850

14. enoyl-[acyl-carrier-protein] reductase (NADH) (n-C18:1) (rxn08398_c0), EC 1.3.1.9
   H+ + NADH + trans-3-cis-11-vacceoyl-[acyl-carrier protein] <=> NAD + Octadecenoyl-ACP  (cytosol)
   Genes: HFBJIN_10850